Biosynthesis of secondary metabolites - Draconibacterium halophilum (part 2 of 2)
KEGG pathway drc01110
Organism: Draconibacterium halophilum (Prokaryotes > Bacteria > Bacteroidota > Draconibacterium)
Projected from a reference pathway through KEGG orthologs, so not all of it need apply to this organism.
Only part of this genome's gene assignments is listed here.

## Further reactions
1-alpha-D-[(1->4)-alpha-D-Glucosyl](n-1)-alpha-D-glucopyranoside <=> alpha,alpha-Trehalose. 1-alpha-D-[(1->4)-alpha-D-Glucosyl](n-1)-alpha-D-glucopyranoside + H2O <=> alpha,alpha-Trehalose + Maltodextrin (R11256, EC 3.2.1.141). Catalysed by maltooligosyltrehalose trehalohydrolase: treZ (G0Q07_15730).
3-Methyl-2-oxobutanoic acid <=> 2-Dehydropantoate. 5,10-Methylenetetrahydrofolate + 3-Methyl-2-oxobutanoic acid + H2O <=> Tetrahydrofolate + 2-Dehydropantoate (R01226, EC 2.1.2.11). Catalysed by 3-methyl-2-oxobutanoate hydroxymethyltransferase: panB (G0Q07_16850).
L-Aspartate <=> beta-Alanine. L-Aspartate <=> beta-Alanine + CO2 (R00489, EC 4.1.1.11). Catalysed by aspartate 1-decarboxylase: G0Q07_19790.
O-Phospho-L-homoserine <=> L-Threonine. O-Phospho-L-homoserine + H2O <=> L-Threonine + Orthophosphate (R01466, EC 4.2.3.1). Catalysed by threonine synthase: thrC (G0Q07_15250).
Phenylpyruvate <=> L-Phenylalanine. L-Phenylalanine + 2-Oxoglutarate <=> Phenylpyruvate + L-Glutamate (R00694, EC 2.6.1.1, 2.6.1.9). Catalysed by aspartate aminotransferase: G0Q07_03895; histidinol-phosphate aminotransferase: hisC.
trans,trans-Farnesyl diphosphate <=> di-trans,poly-cis-Undecaprenyl diphosphate. trans,trans-Farnesyl diphosphate + 8 Isopentenyl diphosphate <=> di-trans,poly-cis-Undecaprenyl diphosphate + 8 Diphosphate (R06447, EC 2.5.1.31). Catalysed by undecaprenyl diphosphate synthase: G0Q07_13190.
S-Farnesyl protein <=> Protein C-terminal S-farnesyl-L-cysteine. S-Farnesyl protein + H2O <=> Protein C-terminal S-farnesyl-L-cysteine + Peptide (R09845, EC 3.4.24.84). Catalysed by STE24 endopeptidase: G0Q07_13785.
Acyl-carrier protein + Malonyl-CoA <=> Malonyl-[acyl-carrier protein]. Malonyl-CoA + Acyl-carrier protein <=> CoA + Malonyl-[acyl-carrier protein] (R01626, EC 2.3.1.39). Catalysed by [acyl-carrier-protein] S-malonyltransferase: fabD (G0Q07_07260).
Acetyl-CoA <=> Malonyl-CoA. ATP + Acetyl-CoA + HCO3- <=> ADP + Orthophosphate + Malonyl-CoA (R00742, EC 6.4.1.2). Catalysed by acetyl-CoA carboxylase, biotin carboxylase subunit: accC (G0Q07_10455).
cis-beta-D-Glucosyl-2-hydroxycinnamate <=> cis-2-Hydroxycinnamate. cis-beta-D-Glucosyl-2-hydroxycinnamate + H2O <=> cis-2-Hydroxycinnamate + D-Glucose (R04998, EC 3.2.1.21). Catalysed by beta-glucosidase: G0Q07_01970, G0Q07_10205, G0Q07_11585.
Malonyl-CoA <=> Dodecanoyl-[acyl-carrier protein]. Malonyl-CoA + Acetyl-CoA <=> Dodecanoyl-[acyl-carrier protein] (R11671). Catalysed by [acyl-carrier-protein] S-malonyltransferase: fabD.
L-Aspartate <=> Oxaloacetate. L-Aspartate + 2-Oxoglutarate <=> Oxaloacetate + L-Glutamate (R00355, EC 2.6.1.1). Catalysed by aspartate aminotransferase: G0Q07_03895.
Oxaloacetate <=> Phosphoenolpyruvate. ATP + Oxaloacetate <=> ADP + Phosphoenolpyruvate + CO2 (R00341, EC 4.1.1.49). Catalysed by phosphoenolpyruvate carboxykinase (ATP): pckA (G0Q07_12595).
Pyruvate <=> Phosphoenolpyruvate. ATP + Pyruvate <=> ADP + Phosphoenolpyruvate (R00200, EC 2.7.1.40). Catalysed by pyruvate kinase: pyk (G0Q07_12610).
Pyruvate <=> Acetyl-CoA. Pyruvate + CoA + NAD+ <=> Acetyl-CoA + CO2 + NADH + H+ (R00209, EC 1.2.1.104). Catalysed by pyruvate dehydrogenase E1 component: aceE (G0Q07_15865); dihydrolipoyl dehydrogenase: lpdA; pyruvate dehydrogenase E2 component (dihydrolipoyllysine-residue acetyltransferase): G0Q07_15870.
Pyruvate <=> Acetyl-CoA. 2 Reduced ferredoxin + Acetyl-CoA + CO2 + 2 H+ <=> 2 Oxidized ferredoxin + Pyruvate + CoA (R01196, EC 1.2.7.1, 1.2.7.11). Catalysed by 2-oxoglutarate/2-oxoacid ferredoxin oxidoreductase subunit alpha: G0Q07_08430, G0Q07_13145; 2-oxoglutarate/2-oxoacid ferredoxin oxidoreductase subunit beta: G0Q07_08435, G0Q07_13140; pyruvate-ferredoxin/flavodoxin oxidoreductase: nifJ (G0Q07_08480).
L-Tyrosine <=> 3-(4-Hydroxyphenyl)pyruvate. L-Tyrosine + 2-Oxoglutarate <=> 3-(4-Hydroxyphenyl)pyruvate + L-Glutamate (R00734, EC 2.6.1.1, 2.6.1.9). Catalysed by aspartate aminotransferase: G0Q07_03895; histidinol-phosphate aminotransferase: hisC.
Dimethylallyl diphosphate <=> tRNA containing 6-isopentenyladenosine. Dimethylallyl diphosphate + tRNA adenine <=> Diphosphate + tRNA containing 6-isopentenyladenosine (R01122, EC 2.5.1.75). Catalysed by tRNA dimethylallyltransferase: miaA (G0Q07_05590), miaA (G0Q07_17760).
Futalosine <=> Dehypoxanthine futalosine. Futalosine + H2O <=> Dehypoxanthine futalosine + Hypoxanthine (R08587, EC 3.2.2.26). Catalysed by futalosine hydrolase: mqnB (G0Q07_07290).
2-Oxoglutarate <=> Succinyl-CoA. 2 Reduced ferredoxin + Succinyl-CoA + CO2 + 2 H+ <=> 2 Oxidized ferredoxin + 2-Oxoglutarate + CoA (R01197, EC 1.2.7.11, 1.2.7.3). Catalysed by 2-oxoglutarate/2-oxoacid ferredoxin oxidoreductase subunit alpha: G0Q07_08430, G0Q07_13145; 2-oxoglutarate/2-oxoacid ferredoxin oxidoreductase subunit beta: G0Q07_08435, G0Q07_13140.
2-Oxoglutarate <=> Succinyl-CoA. 2-Oxoglutarate + CoA + NAD+ <=> Succinyl-CoA + CO2 + NADH + H+ (R08549, EC 1.2.1.105). Catalysed by dihydrolipoyl dehydrogenase: lpdA.
L-Glutamate <=> 2-Oxoglutarate. 2 L-Glutamate + NADP+ <=> L-Glutamine + 2-Oxoglutarate + NADPH + H+ (R00114, EC 1.4.1.13). Catalysed by glutamate synthase (NADPH) large chain: gltB (G0Q07_19050); glutamate synthase (NADPH) small chain: G0Q07_19055.
L-Glutamate <=> L-Glutamyl 5-phosphate. ATP + L-Glutamate <=> ADP + L-Glutamyl 5-phosphate (R00239, EC 2.7.2.11). Catalysed by glutamate 5-kinase: proB (G0Q07_18955).
N-Acetyl-L-glutamate <=> N-Acetyl-L-glutamate 5-phosphate. ATP + N-Acetyl-L-glutamate <=> ADP + N-Acetyl-L-glutamate 5-phosphate (R02649, EC 2.7.2.8). Catalysed by acetylglutamate kinase: argB (G0Q07_08880).
Coproporphyrinogen III <=> Coproporphyrin III. Coproporphyrinogen III + 3 Oxygen <=> Coproporphyrin III + 3 Hydrogen peroxide (R04178, EC 1.3.3.15). Catalysed by protoporphyrinogen/coproporphyrinogen III oxidase: hemG.
L-Serine <=> Pyruvate. L-Serine <=> Pyruvate + Ammonia (R00220, EC 4.3.1.19). Catalysed by threonine dehydratase: ilvA (G0Q07_14020).
O-Phospho-L-serine <=> 3-Phosphonooxypyruvate. O-Phospho-L-serine + 2-Oxoglutarate <=> 3-Phosphonooxypyruvate + L-Glutamate (R04173, EC 2.6.1.52). Catalysed by phosphoserine aminotransferase: serC (G0Q07_05680).
L-Homocysteine <=> L-Methionine. 5-Methyltetrahydrofolate + L-Homocysteine <=> Tetrahydrofolate + L-Methionine (R00946, EC 2.1.1.13). Catalysed by 5-methyltetrahydrofolate--homocysteine methyltransferase: metH (G0Q07_00115).
2-(2'-Methylthio)ethylmalic acid <=> 3-(2'-Methylthio)ethylmalic acid (R08620, EC 4.2.1.170). Catalysed by 3-isopropylmalate/(R)-2-methylmalate dehydratase large subunit: leuC.
D-Glycerate <=> 2-Phospho-D-glycerate. D-Glycerate + ATP <=> 2-Phospho-D-glycerate + ADP (R08572, EC 2.7.1.165). Catalysed by glycerate 2-kinase: G0Q07_12175.
2-Phospho-D-glycerate <=> Phosphoenolpyruvate. 2-Phospho-D-glycerate <=> Phosphoenolpyruvate + H2O (R00658, EC 4.2.1.11). Catalysed by enolase 1/2/3: eno (G0Q07_12585).
2-Phospho-D-glycerate <=> 3-Phospho-D-glycerate (R01518, EC 5.4.2.11). Catalysed by 2,3-bisphosphoglycerate-dependent phosphoglycerate mutase: G0Q07_07485.
Ammonia <=> L-Glutamine. L-Glutamine + H2O <=> L-Glutamate + Ammonia (R00256, EC 6.3.5.5). Catalysed by carbamoyl-phosphate synthase large subunit: carB; carbamoyl-phosphate synthase small subunit: carA.
ATP + Glycerol <=> ADP + sn-Glycerol 3-phosphate (R00847, EC 2.7.1.30). Catalysed by glycerol kinase: glpK (G0Q07_15555).
L-Ornithine <=> L-Glutamate 5-semialdehyde. L-Ornithine + 2-Oxoglutarate <=> L-Glutamate 5-semialdehyde + L-Glutamate (R00667, EC 2.6.1.13). Catalysed by ornithine--oxo-acid transaminase: rocD (G0Q07_13760).
sn-Glycerol 3-phosphate <=> 1-Acyl-sn-glycerol 3-phosphate. Acyl phosphate + sn-Glycerol 3-phosphate <=> 1-Acyl-sn-glycerol 3-phosphate + Orthophosphate (R12241, EC 2.3.1.275). Catalysed by acyl phosphate:glycerol-3-phosphate acyltransferase: plsY (G0Q07_01550).
2-Polyprenyl-6-methoxy-1,4-benzoquinone <=> 2-Polyprenyl-3-methyl-6-methoxy-1,4-benzoquinone. 2-Polyprenyl-6-methoxy-1,4-benzoquinone + S-Adenosyl-L-methionine <=> 2-Polyprenyl-3-methyl-6-methoxy-1,4-benzoquinone + S-Adenosyl-L-homocysteine (R08774). Catalysed by demethylmenaquinone methyltransferase / 2-methoxy-6-polyprenyl-1,4-benzoquinol methylase: ubiE.
D-Fructose 6-phosphate <=> D-Fructose 1,6-bisphosphate. ATP + D-Fructose 6-phosphate <=> ADP + D-Fructose 1,6-bisphosphate (R00756, EC 2.7.1.11). Catalysed by ATP-dependent phosphofructokinase / diphosphate-dependent phosphofructokinase: G0Q07_05925.
D-Fructose 1,6-bisphosphate <=> Glycerone phosphate + D-Glyceraldehyde 3-phosphate (R01068, EC 4.1.2.13). Catalysed by fructose-bisphosphate aldolase, class II: fbaA (G0Q07_02200).
D-Glyceraldehyde 3-phosphate <=> Glycerone phosphate (R01015, EC 5.3.1.1). Catalysed by triosephosphate isomerase (TIM): G0Q07_09540.
D-Glyceraldehyde 3-phosphate <=> 3-Phospho-D-glyceroyl phosphate. D-Glyceraldehyde 3-phosphate + Orthophosphate + NAD+ <=> 3-Phospho-D-glyceroyl phosphate + NADH + H+ (R01061, EC 1.2.1.12). Catalysed by glyceraldehyde 3-phosphate dehydrogenase (phosphorylating): gap (G0Q07_17625).
D-Ribose 5-phosphate <=> D-Ribulose 5-phosphate (R01056, EC 5.3.1.6). Catalysed by ribose 5-phosphate isomerase B: rpiB (G0Q07_01735), G0Q07_15710.
D-Glyceraldehyde 3-phosphate + Sedoheptulose 7-phosphate <=> D-Erythrose 4-phosphate + D-Fructose 6-phosphate. Sedoheptulose 7-phosphate + D-Glyceraldehyde 3-phosphate <=> D-Erythrose 4-phosphate + D-Fructose 6-phosphate (R08575, EC 2.2.1.2). Catalysed by transaldolase: tal (G0Q07_15770).
D-Fructose 6-phosphate <=> D-Fructose 1,6-bisphosphate. Diphosphate + D-Fructose 6-phosphate <=> Orthophosphate + D-Fructose 1,6-bisphosphate (R00764, EC 2.7.1.90). Catalysed by diphosphate-dependent phosphofructokinase: G0Q07_13010; ATP-dependent phosphofructokinase / diphosphate-dependent phosphofructokinase: G0Q07_05925.
2-Oxoadipate <=> Glutaryl-CoA. 2-Oxoadipate + CoA + NAD+ <=> Glutaryl-CoA + CO2 + NADH + H+ (R01933, EC 1.2.1.-). Catalysed by dihydrolipoyl dehydrogenase: lpdA.
Indole <=> L-Tryptophan. L-Serine + Indole <=> L-Tryptophan + H2O (R00674, EC 4.2.1.20). Catalysed by tryptophan synthase alpha chain: G0Q07_17365; tryptophan synthase beta chain: trpB.
L-Arginine <=> Agmatine. L-Arginine <=> Agmatine + CO2 (R00566, EC 4.1.1.19). Catalysed by arginine decarboxylase: G0Q07_07010.
Agmatine <=> Putrescine. Agmatine + H2O <=> Putrescine + Urea (R01157, EC 3.5.3.11). Catalysed by agmatinase: G0Q07_07005.
N1-[(S)-3-amino-3-carboxypropyl]agmatine <=> N1-(3-Aminopropyl)agmatine. N1-[(S)-3-amino-3-carboxypropyl]agmatine <=> N1-(3-Aminopropyl)agmatine + CO2 (R13284, EC 4.1.1.127). Catalysed by carboxyaminopropylagmatine decarboxylase: nspC (G0Q07_06995).
Propanoyl-CoA <=> (S)-Methylmalonyl-CoA. ATP + Propanoyl-CoA + HCO3- <=> ADP + Orthophosphate + (S)-Methylmalonyl-CoA (R01859, EC 6.4.1.3). Catalysed by propionyl-CoA carboxylase beta subunit: G0Q07_10445.
Isocitrate <=> Oxalosuccinate. Isocitrate + NADP+ <=> Oxalosuccinate + NADPH + H+ (R01899, EC 1.1.1.42). Catalysed by isocitrate dehydrogenase: G0Q07_15460.
Oxalosuccinate <=> 2-Oxoglutarate. Oxalosuccinate <=> 2-Oxoglutarate + CO2 (R00268, EC 1.1.1.42). Catalysed by isocitrate dehydrogenase: G0Q07_15460.
(S)-Malate <=> Fumarate. (S)-Malate <=> Fumarate + H2O (R01082, EC 4.2.1.2). Catalysed by fumarate hydratase, class II: fumC (G0Q07_06500).
alpha-D-Glucose 6-phosphate <=> beta-D-Glucose 6-phosphate (R02739, EC 5.1.3.15, 5.3.1.9). Catalysed by glucose-6-phosphate 1-epimerase: G0Q07_11835; glucose-6-phosphate isomerase: pgi (G0Q07_05465).
beta-D-Glucose 6-phosphate <=> D-Glucono-1,5-lactone 6-phosphate. beta-D-Glucose 6-phosphate + NADP+ <=> D-Glucono-1,5-lactone 6-phosphate + NADPH + H+ (R02736, EC 1.1.1.363, 1.1.1.49). Catalysed by glucose-6-phosphate 1-dehydrogenase: zwf (G0Q07_15110), zwf (G0Q07_15780).
D-Glucono-1,5-lactone 6-phosphate <=> 6-Phospho-D-gluconate. D-Glucono-1,5-lactone 6-phosphate + H2O <=> 6-Phospho-D-gluconate (R02035, EC 3.1.1.31). Catalysed by 6-phosphogluconolactonase: pgl (G0Q07_15115); 6-phosphogluconolactonase: G0Q07_07280.
6-Phospho-D-gluconate <=> D-Ribulose 5-phosphate. 6-Phospho-D-gluconate + NADP+ <=> D-Ribulose 5-phosphate + CO2 + NADPH + H+ (R01528, EC 1.1.1.44). Catalysed by 6-phosphogluconate dehydrogenase: gnd (G0Q07_10475), gndA (G0Q07_15775).
6-Phospho-D-gluconate <=> D-Ribulose 5-phosphate. 6-Phospho-D-gluconate + NAD+ <=> D-Ribulose 5-phosphate + CO2 + NADH + H+ (R10221, EC 1.1.1.343). Catalysed by 6-phosphogluconate dehydrogenase: gnd, gndA.
beta-D-Glucose 6-phosphate <=> D-Glucono-1,5-lactone 6-phosphate. beta-D-Glucose 6-phosphate + NAD+ <=> D-Glucono-1,5-lactone 6-phosphate + NADH + H+ (R10907, EC 1.1.1.363). Catalysed by glucose-6-phosphate 1-dehydrogenase: zwf.
alpha-D-Glucose 6-phosphate <=> beta-D-Fructose 6-phosphate (R02740, EC 5.3.1.9). Catalysed by glucose-6-phosphate isomerase: pgi.
alpha-D-Glucose 6-phosphate <=> D-Fructose 6-phosphate (R13199, EC 5.3.1.9). Catalysed by glucose-6-phosphate isomerase: pgi.
D-Glucose 6-phosphate <=> D-Glucose. ATP + D-Glucose <=> ADP + D-Glucose 6-phosphate (R00299, EC 2.7.1.1). Catalysed by hexokinase: G0Q07_18530.
D-Glucose 6-phosphate <=> D-Fructose 6-phosphate (R00771, EC 5.3.1.9). Catalysed by glucose-6-phosphate isomerase: pgi.
Starch <=> D-Glucose 1-phosphate. Starch + Orthophosphate <=> Amylose + D-Glucose 1-phosphate (R02111, EC 2.4.1.1). Catalysed by 4-alpha-glucanotransferase: malQ (G0Q07_13225); pullulanase: pulA (G0Q07_00460).
Starch <=> Maltose + Dextrin. Starch <=> Dextrin + Maltose (R02112, EC 3.2.1.1). Catalysed by maltose alpha-D-glucosyltransferase / alpha-amylase: treS (G0Q07_15740).
Maltodextrin <=> Maltose. Maltodextrin + H2O <=> Maltose (R11262, EC 3.2.1.1). Catalysed by maltose alpha-D-glucosyltransferase / alpha-amylase: treS.
L-Homoserine <=> O-Succinyl-L-homoserine. Succinyl-CoA + L-Homoserine <=> CoA + O-Succinyl-L-homoserine (R01777, EC 2.3.1.46). Catalysed by homoserine O-succinyltransferase/O-acetyltransferase: metA (G0Q07_11650).
Succinate <=> Succinyl-CoA. ATP + Succinate + CoA <=> ADP + Orthophosphate + Succinyl-CoA (R00405, EC 6.2.1.5). Catalysed by succinyl-CoA synthetase alpha subunit: sucD (G0Q07_04560); succinyl-CoA synthetase beta subunit: sucC (G0Q07_04555).
L-Threonine <=> 2-Oxobutanoate. L-Threonine <=> 2-Oxobutanoate + Ammonia (R00996, EC 4.3.1.19). Catalysed by threonine dehydratase: ilvA.
Fe-coproporphyrin III <=> Coproporphyrin III. Fe-coproporphyrin III + 2 H+ <=> Coproporphyrin III + Fe2+ (R11329, EC 4.99.1.9). Catalysed by protoporphyrin/coproporphyrin ferrochelatase: hemH.
IMP <=> 1-(5'-Phosphoribosyl)-5-formamido-4-imidazolecarboxamide. IMP + H2O <=> 1-(5'-Phosphoribosyl)-5-formamido-4-imidazolecarboxamide (R01127, EC 3.5.4.10). Catalysed by phosphoribosylaminoimidazolecarboxamide formyltransferase / IMP cyclohydrolase: purH (G0Q07_05360).
IMP <=> Xanthosine 5'-phosphate. IMP + NAD+ + H2O <=> Xanthosine 5'-phosphate + NADH + H+ (R01130, EC 1.1.1.205). Catalysed by IMP dehydrogenase: guaB (G0Q07_13915).
Xanthosine 5'-phosphate <=> Xanthine. Xanthosine 5'-phosphate + Diphosphate <=> Xanthine + 5-Phospho-alpha-D-ribose 1-diphosphate (R02142, EC 2.4.2.8). Catalysed by hypoxanthine phosphoribosyltransferase: hpt (G0Q07_04415).
Xanthosine 5'-phosphate <=> Xanthosine. Xanthosine 5'-phosphate + H2O <=> Xanthosine + Orthophosphate (R02719, EC 3.1.3.5). Catalysed by 5'/3'-nucleotidase: surE (G0Q07_16570).
L-Asparagine <=> L-Aspartate. ATP + L-Aspartate + Ammonia <=> AMP + Diphosphate + L-Asparagine (R00483, EC 6.3.1.1). Catalysed by aspartate--ammonia ligase: G0Q07_11785.
L-Asparagine <=> L-Aspartate. L-Asparagine + H2O <=> L-Aspartate + Ammonia (R00485, EC 3.5.1.1). Catalysed by L-asparaginase: G0Q07_18365.
Sulfate <=> Adenylyl sulfate. ATP + Sulfate <=> Diphosphate + Adenylyl sulfate (R00529, EC 2.7.7.4). Catalysed by bifunctional enzyme CysN/CysC: cysN (G0Q07_16245); sulfate adenylyltransferase subunit 2: cysD (G0Q07_16240).
L-Asparagine <=> L-Aspartate. ATP + L-Aspartate + L-Glutamine + H2O <=> AMP + Diphosphate + L-Asparagine + L-Glutamate (R00578, EC 6.3.5.4). Catalysed by asparagine synthase (glutamine-hydrolysing): G0Q07_04180, asnB (G0Q07_17430).
N-Acetylornithine <=> L-Ornithine. N-Acetylornithine + H2O <=> Acetate + L-Ornithine (R00669, EC 3.5.1.16). Catalysed by acetylornithine deacetylase: G0Q07_13795.
5-Phosphoribosylamine <=> 5-Phospho-alpha-D-ribose 1-diphosphate. 5-Phosphoribosylamine + Diphosphate + L-Glutamate <=> L-Glutamine + 5-Phospho-alpha-D-ribose 1-diphosphate + H2O (R01072, EC 2.4.2.14). Catalysed by amidophosphoribosyltransferase: G0Q07_18205.
alpha-D-Glucose <=> beta-D-Glucose (R01602, EC 5.1.3.3). Catalysed by aldose 1-epimerase: G0Q07_06560.
beta-D-Glucose <=> beta-D-Glucose 6-phosphate. ATP + beta-D-Glucose <=> ADP + beta-D-Glucose 6-phosphate (R01600, EC 2.7.1.1). Catalysed by hexokinase: G0Q07_18530.
alpha-D-Glucose <=> alpha-D-Glucose 6-phosphate. ATP + alpha-D-Glucose <=> ADP + alpha-D-Glucose 6-phosphate (R01786, EC 2.7.1.1). Catalysed by hexokinase: G0Q07_18530.
Prunasin <=> Mandelonitrile. Prunasin + H2O <=> Mandelonitrile + D-Glucose (R02558, EC 3.2.1.21). Catalysed by beta-glucosidase: G0Q07_01970, G0Q07_10205, G0Q07_11585.
Prunasin <=> Amygdalin. Prunasin + D-Glucose <=> Amygdalin + H2O (R02985, EC 3.2.1.21). Catalysed by beta-glucosidase: G0Q07_01970, G0Q07_10205, G0Q07_11585.
5-Phosphoribosylamine <=> 5'-Phosphoribosylglycinamide. ATP + 5-Phosphoribosylamine + Glycine <=> ADP + Orthophosphate + 5'-Phosphoribosylglycinamide (R04144, EC 6.3.4.13). Catalysed by phosphoribosylamine---glycine ligase: purD (G0Q07_02235).
5'-Phosphoribosyl-N-formylglycinamide <=> 2-(Formamido)-N1-(5'-phosphoribosyl)acetamidine. ATP + 5'-Phosphoribosyl-N-formylglycinamide + L-Glutamine + H2O <=> ADP + Orthophosphate + 2-(Formamido)-N1-(5'-phosphoribosyl)acetamidine + L-Glutamate (R04463, EC 6.3.5.3). Catalysed by phosphoribosylformylglycinamidine synthase: purL (G0Q07_06840).
5-Carboxyamino-1-(5-phospho-D-ribosyl)imidazole <=> 1-(5-Phospho-D-ribosyl)-5-amino-4-imidazolecarboxylate (R07405, EC 5.4.99.18). Catalysed by 5-(carboxyamino)imidazole ribonucleotide mutase: purE (G0Q07_04410).
1-(5'-Phosphoribosyl)-5-amino-4-(N-succinocarboxamide)-imidazole <=> 1-(5'-Phosphoribosyl)-5-amino-4-imidazolecarboxamide. 1-(5'-Phosphoribosyl)-5-amino-4-(N-succinocarboxamide)-imidazole <=> Fumarate + 1-(5'-Phosphoribosyl)-5-amino-4-imidazolecarboxamide (R04559, EC 4.3.2.2). Catalysed by adenylosuccinate lyase: purB (G0Q07_07440).
1-(5'-Phosphoribosyl)-5-amino-4-imidazolecarboxamide <=> 1-(5'-Phosphoribosyl)-5-formamido-4-imidazolecarboxamide. 10-Formyltetrahydrofolate + 1-(5'-Phosphoribosyl)-5-amino-4-imidazolecarboxamide <=> Tetrahydrofolate + 1-(5'-Phosphoribosyl)-5-formamido-4-imidazolecarboxamide (R04560, EC 2.1.2.3). Catalysed by phosphoribosylaminoimidazolecarboxamide formyltransferase / IMP cyclohydrolase: purH.
5'-Phosphoribosylglycinamide <=> 5'-Phosphoribosyl-N-formylglycinamide. Formate + ATP + 5'-Phosphoribosylglycinamide <=> ADP + Orthophosphate + 5'-Phosphoribosyl-N-formylglycinamide (R06974, EC 6.3.1.21). Catalysed by phosphoribosylglycinamide formyltransferase 2: purT (G0Q07_07460).
2-Octaprenyl-6-methoxy-1,4-benzoquinone <=> 2-Octaprenyl-3-methyl-6-methoxy-1,4-benzoquinone. 2-Octaprenyl-6-methoxy-1,4-benzoquinone + S-Adenosyl-L-methionine <=> 2-Octaprenyl-3-methyl-6-methoxy-1,4-benzoquinone + S-Adenosyl-L-homocysteine (R04990). Catalysed by demethylmenaquinone methyltransferase / 2-methoxy-6-polyprenyl-1,4-benzoquinol methylase: ubiE.
UDP-glucose <=> D-Glucose 1-phosphate. UTP + D-Glucose 1-phosphate <=> Diphosphate + UDP-glucose (R00289, EC 2.7.7.9). Catalysed by UTP--glucose-1-phosphate uridylyltransferase: galU (G0Q07_10130).
D-Fructose <=> D-Fructose 6-phosphate. ATP + D-Fructose <=> ADP + D-Fructose 6-phosphate (R00760, EC 2.7.1.1, 2.7.1.4). Catalysed by hexokinase: G0Q07_18530; fructokinase: G0Q07_05400, G0Q07_08215, G0Q07_16205.
(S)-3-Methyl-2-oxopentanoic acid + Enzyme N6-(lipoyl)lysine <=> [Dihydrolipoyllysine-residue (2-methylpropanoyl)transferase] S-(2-methylbutanoyl)dihydrolipoyllysine + CO2 (R04225, EC 1.2.4.4). Catalysed by 2-oxoisovalerate dehydrogenase E1 component: G0Q07_07835.
Enzyme N6-(dihydrolipoyl)lysine + NAD+ <=> Enzyme N6-(lipoyl)lysine + NADH + H+ (R07618, EC 1.8.1.4). Catalysed by dihydrolipoyl dehydrogenase: lpdA.

## Other genes on the map
G0Q07_05660: pyruvate, phosphate dikinase [K01006; EC 2.7.9.1]

## Modules complete in this genome
Lysine biosynthesis, DAP aminotransferase pathway, aspartate => lysine (M00527)
Valine/isoleucine biosynthesis, pyruvate => valine / 2-oxobutanoate => isoleucine (M00019)
Cysteine biosynthesis, serine => cysteine (M00021)
Tryptophan biosynthesis, chorismate => tryptophan (M00023)
Heme biosynthesis, plants and bacteria, glutamate => heme (M00121)
C5 isoprenoid biosynthesis, non-mevalonate pathway (M00096)
Leucine biosynthesis, 2-oxoisovalerate => 2-oxoisocaproate (M00432)
dTDP-L-Rha biosynthesis, Glc-1P => dTDP-L-Rha (M00793)
